One subsystem of YL2 (AGStecher/OMM12-Resource), a genome-scale metabolic model of Bifidobacterium animalis: 3 reactions and 2 genes.

reaction | equation | compartment | EC | gene rule | PMID
ATP:L-glutamate 5-phosphotransferase | ATP + L-Glutamate ⇌ ADP + L-Glutamyl 5-phosphate | cytosol | 2.7.2.11 | QQQ90625_1 | -
L-glutamate-5-semialdehyde:NADP+ 5-oxidoreductase (phosphorylating) | H+ + NADPH + L-Glutamyl 5-phosphate → Phosphate + NADP + L-Glutamate5-semialdehyde | cytosol | 1.2.1.41 | QQQ90242_1 | -
(S)-4-Amino-5-oxopentanoate:NADP+ 5-oxidoreductase | NADPH + L-Glutamyl 1-phosphate → Phosphate + NADP + L-Glutamate1-semialdehyde | cytosol | 1.2.1.41 | QQQ90242_1 | -

Genes: QQQ90625_1, QQQ90242_1

Subsystem: L-proline biosynthesis I